Lactobacillus equigenerosi DSM 18793 = JCM 14505 (Tjmoutinho/Lactobacillus): Pyruvate metabolism
Organism: Limosilactobacillus equigenerosi DSM 18793 = JCM 14505
7 reactions and 12 genes.
The model file names no subsystems; reactions are grouped by the subsystem or pathway that their identifiers have in BiGG, VMH, KEGG or MetaCyc, so a group may be only a fragment of its pathway.

1. (R)-Lactate:ferricytochrome-c 2-oxidoreductase, EC 1.1.2.4
   2 Cytochrome c3+ + D-Lactate ⇌ Pyruvate + 2 H+ + 2 Cytochrome c2+  (cytosol)
   Genes: 1423742_._3_._peg_._1285 or 1423742_._3_._peg_._1996 or 1423742_._3_._peg_._252

2. (R)-Lactate:NAD+ oxidoreductase, EC 1.1.1.28
   NAD + D-Lactate ⇌ NADH + Pyruvate + H+  (cytosol)
   Genes: (1423742_._3_._peg_._1285 or 1423742_._3_._peg_._1996 or 1423742_._3_._peg_._252) or (1423742_._3_._peg_._1285 or 1423742_._3_._peg_._1996 or 1423742_._3_._peg_._252)

3. (S)-Lactate:ferricytochrome-c 2-oxidoreductase, EC 1.1.2.3
   2 Cytochrome c3+ + L-Lactate ⇌ Pyruvate + 2 H+ + 2 Cytochrome c2+  (cytosol)
   Genes: 1423742_._3_._peg_._1325 or 1423742_._3_._peg_._1326 or 1423742_._3_._peg_._1398 or 1423742_._3_._peg_._1640

4. oxaloacetate carboxy-lyase (pyruvate-forming), EC 1.1.1.38, 1.1.1.40, 4.1.1.112
   Oxaloacetate + H+ → CO2 + Pyruvate  (cytosol)
   Genes: 1423742_._3_._peg_._749

5. diphosphate:acetate phosphotransferase, EC 2.7.2.12
   PPi + Acetate ⇌ Phosphate + Acetylphosphate  (cytosol)
   Genes: 1423742_._3_._peg_._526

6. (S)-Malate:NADP+ oxidoreductase(oxaloacetate-decarboxylating), EC 1.1.1.40
   NADP + L-Malate → NADPH + CO2 + Pyruvate  (cytosol)
   Genes: 1423742_._3_._peg_._586

7. (S)-lactate acetaldehyde-lyase (formate-forming), EC 4.1.2.36
   L-Lactate ⇌ Formate + Acetaldehyde  (cytosol)
   Genes: 1423742_._3_._peg_._658 or 1423742_._3_._peg_._659

Genes: 1423742_._3_._peg_._1285, 1423742_._3_._peg_._1996, 1423742_._3_._peg_._252, 1423742_._3_._peg_._749, 1423742_._3_._peg_._1325, 1423742_._3_._peg_._1326, 1423742_._3_._peg_._1398, 1423742_._3_._peg_._1640, 1423742_._3_._peg_._526, 1423742_._3_._peg_._586, 1423742_._3_._peg_._658, 1423742_._3_._peg_._659